Pathway: Monobactam biosynthesis - Saccharolobus solfataricus SARC-C
KEGG pathway ssof00261
Organism: Saccharolobus solfataricus SARC-C (Prokaryotes > Archaea > Thermoproteota > Saccharolobus)
Projected from a reference pathway through KEGG orthologs, so not all of it need apply to this organism.
Class: Metabolism > Biosynthesis of other secondary metabolites

Monobactams are beta-lactam antibiotics containing a monocyclic beta-lactam nucleus, which is structurally different from penicillin and cephalosporin core structures with another fused ring. This diagram shows biosynthesis of nocardicin A, a naturally occurring monobactam, via the pentapeptide formed by condensation of L-4-hydroxyphenylglycine (L-pHPG), L-arginine and L-serine. Other naturally occurring monobactams are also shown but the biosynthetic pathway is not yet fully characterized. Sulfazecin and other 3-aminomonobactamic acid derivatives are derived from serine or threonine, and tabtoxinine-beta-lactam is a phytotoxin. Aztreonam, a synthetic monobactam originally isolated as SQ 26,180 from Chromobacterium violaceum, is the first clinically used monobactam.

## Reactions
* L-Aspartate => 4-Phospho-L-aspartate. ATP + L-Aspartate <=> ADP + 4-Phospho-L-aspartate (R00480, EC 2.7.2.4). Catalysed by aspartate kinase: SULC_1892.
* Sulfate => Adenylyl sulfate. ATP + Sulfate <=> Diphosphate + Adenylyl sulfate (R00529, EC 2.7.7.4). Catalysed by sulfate adenylyltransferase: sat (SULC_0700).
* Pyruvate + L-Aspartate 4-semialdehyde => (2S,4S)-4-Hydroxy-2,3,4,5-tetrahydrodipicolinate. L-Aspartate 4-semialdehyde + Pyruvate <=> (2S,4S)-4-Hydroxy-2,3,4,5-tetrahydrodipicolinate + H2O (R10147, EC 4.3.3.7). Catalysed by 4-hydroxy-tetrahydrodipicolinate synthase: SULC_0086, SULC_0814, SULC_0849.

## Other genes on the map
* asd (SULC_1891): aspartate-semialdehyde dehydrogenase [K00133; EC 1.2.1.11]
